MGYG000316425.gff (ParkinsonLab/ChickenGIT_modeling): Pentose phosphate pathway
Organism: an organism or community that the file does not name
6 reactions.
The model file names no subsystems; reactions are grouped by the subsystem or pathway that their identifiers have in BiGG, VMH, KEGG or MetaCyc, so a group may be only a fragment of its pathway.

- ATP + ribose-5-phosphate => H+ + AMP + PRPP in the cytosol. ATP:D-ribose-5-phosphate diphosphotransferase (EC 2.7.6.1), no gene assigned. MetaNetX MNXR106802.
- ribose-5-phosphate <=> D-Ribulose5-phosphate in the cytosol. D-ribose-5-phosphate aldose-ketose-isomerase (EC 5.3.1.6), no gene assigned. MetaNetX MNXR106809.
- D-Ribulose5-phosphate <=> D-Xylulose5-phosphate in the cytosol. D-Ribulose-5-phosphate 3-epimerase (EC 5.1.3.1), no gene assigned. KEGG R01529; MetaNetX MNXR104083.
- alpha-D-Ribose 5-phosphate <=> D-Ribulose5-phosphate in the cytosol. D-ribose-5-phosphate aldose-ketose-isomerase (EC 5.3.1.6), no gene assigned.
- deoxyribose-1-phosphate <=> deoxyribose-5-phosphate in the cytosol. 2-Deoxy-D-ribose 1-phosphate 1,5-phosphomutase (EC 5.4.2.7), no gene assigned. KEGG R02749; MetaNetX MNXR103116.
- deoxyribose-5-phosphate <=> Acetaldehyde + Glyceraldehyde3-phosphate in the cytosol. 2-deoxy-D-ribose-5-phosphate acetaldehyde-lyase (D-glyceraldehyde-3-phosphate-forming) (EC 4.1.2.4), no gene assigned. KEGG R01066; MetaNetX MNXR97787.